A KEGG organism pathway
Organism: Ursus americanus (American black bear) (Eukaryotes > Animals > Mammals > Carnivora)
Derived from the reference map by orthology, which does not show that the pathway is active here.

[Reaction sequence 1]
Step 1: beta-D-Glucose 6-phosphate => D-Glucono-1,5-lactone 6-phosphate. beta-D-Glucose 6-phosphate + NADP+ <=> D-Glucono-1,5-lactone 6-phosphate + NADPH + H+ (R02736, EC 1.1.1.363, 1.1.1.49). Catalysed by glucose-6-phosphate 1-dehydrogenase: G6PD (123789790); hexose-6-phosphate dehydrogenase: H6PD (123796185). Alternatively: beta-D-Glucose 6-phosphate + NAD+ <=> D-Glucono-1,5-lactone 6-phosphate + NADH + H+ (R10907, EC 1.1.1.363). Catalysed by glucose-6-phosphate 1-dehydrogenase: G6PD.
Step 2: D-Glucono-1,5-lactone 6-phosphate => 6-Phospho-D-gluconate. D-Glucono-1,5-lactone 6-phosphate + H2O <=> 6-Phospho-D-gluconate (R02035, EC 3.1.1.31). Catalysed by 6-phosphogluconolactonase: PGLS (123779921); hexose-6-phosphate dehydrogenase: H6PD.
Step 3: 6-Phospho-D-gluconate => D-Ribulose 5-phosphate. 6-Phospho-D-gluconate + NADP+ <=> D-Ribulose 5-phosphate + CO2 + NADPH + H+ (R01528, EC 1.1.1.44). Catalysed by 6-phosphogluconate dehydrogenase: PGD (123779087). Alternatively: 6-Phospho-D-gluconate + NAD+ <=> D-Ribulose 5-phosphate + CO2 + NADH + H+ (R10221, EC 1.1.1.343). Catalysed by 6-phosphogluconate dehydrogenase: PGD.
Step 4: D-Ribulose 5-phosphate <=> D-Xylulose 5-phosphate (R01529, EC 5.1.3.1). Catalysed by ribulose-phosphate 3-epimerase: RPE (123798262).
Step 5: From the product of step 3: D-Ribulose 5-phosphate <=> D-Ribose 5-phosphate. D-Ribose 5-phosphate <=> D-Ribulose 5-phosphate (R01056, EC 5.3.1.6). Catalysed by ribose 5-phosphate isomerase A: RPIA (123799723).
Step 6: D-Ribose 5-phosphate + D-Xylulose 5-phosphate <=> Sedoheptulose 7-phosphate + D-Glyceraldehyde 3-phosphate. Sedoheptulose 7-phosphate + D-Glyceraldehyde 3-phosphate <=> D-Ribose 5-phosphate + D-Xylulose 5-phosphate (R01641, EC 2.2.1.1). Catalysed by transketolase: TKTL1 (123787820), TKTL2 (123793076), TKT (123798758).
Step 7: Sedoheptulose 7-phosphate + D-Glyceraldehyde 3-phosphate <=> D-Erythrose 4-phosphate + D-Fructose 6-phosphate (R08575, EC 2.2.1.2). Catalysed by transaldolase: TALDO1 (123775473).
Step 8: D-Erythrose 4-phosphate + D-Xylulose 5-phosphate <=> D-Fructose 6-phosphate + D-Glyceraldehyde 3-phosphate. D-Fructose 6-phosphate + D-Glyceraldehyde 3-phosphate <=> D-Erythrose 4-phosphate + D-Xylulose 5-phosphate (R01067, EC 2.2.1.1). Catalysed by transketolase: TKTL1, TKTL2, TKT.
Step 9: D-Fructose 6-phosphate <=> alpha-D-Glucose 6-phosphate. alpha-D-Glucose 6-phosphate <=> D-Fructose 6-phosphate (R13199, EC 5.3.1.9). Catalysed by glucose-6-phosphate isomerase: GPI (123791403).
Step 10: alpha-D-Glucose 6-phosphate <=> beta-D-Glucose 6-phosphate (R02739, EC 5.3.1.9). Catalysed by glucose-6-phosphate isomerase: GPI.

[Reaction sequence 2]
Step 1: alpha-D-Glucose => alpha-D-Glucose 6-phosphate. ATP + alpha-D-Glucose <=> ADP + alpha-D-Glucose 6-phosphate (R01786, EC 2.7.1.1, 2.7.1.2). Catalysed by hexokinase: HK1 (123782848), HKDC1 (123783032), HK2 (123786093), HK3 (123793926); glucokinase: GCK (123789458). Alternatively: alpha-D-Glucose + ADP <=> alpha-D-Glucose 6-phosphate + AMP (R09085, EC 2.7.1.147). Catalysed by ADP-dependent glucokinase: ADPGK (123790706).
Step 2: alpha-D-Glucose 6-phosphate <=> D-Fructose 6-phosphate. Reaction R13199 (GPI), as in step 9 of reaction sequence 1.
Step 3: D-Fructose 6-phosphate => D-Fructose 1,6-bisphosphate. ATP + D-Fructose 6-phosphate <=> ADP + D-Fructose 1,6-bisphosphate (R00756, EC 2.7.1.11). Catalysed by 6-phosphofructokinase 1: PFKL (123778777), PFKM (123794801), PFKP (123802343).
Step 4: D-Fructose 1,6-bisphosphate <=> Glycerone phosphate + D-Glyceraldehyde 3-phosphate (R01068, EC 4.1.2.13). Catalysed by fructose-bisphosphate aldolase, class I: ALDOC (123777116), ALDOB (123781100), ALDOA (123784607).
Step 5: Glycerone phosphate <=> D-Glyceraldehyde 3-phosphate. D-Glyceraldehyde 3-phosphate <=> Glycerone phosphate (R01015, EC 5.3.1.1). Catalysed by triosephosphate isomerase (TIM): TPI1 (123781649).
Step 6: D-Glyceraldehyde 3-phosphate <=> 3-Phospho-D-glyceroyl phosphate. D-Glyceraldehyde 3-phosphate + Orthophosphate + NAD+ <=> 3-Phospho-D-glyceroyl phosphate + NADH + H+ (R01061, EC 1.2.1.12). Catalysed by glyceraldehyde 3-phosphate dehydrogenase (phosphorylating): 123776741, GAPDH (123781548), 123786860, 123787763, 123793154.
Step 7: 3-Phospho-D-glyceroyl phosphate <=> 3-Phospho-D-glycerate. ATP + 3-Phospho-D-glycerate <=> ADP + 3-Phospho-D-glyceroyl phosphate (R01512, EC 2.7.2.3). Catalysed by phosphoglycerate kinase: PGK1 (123789776), PGK2 (123797353).
Step 8: 3-Phospho-D-glycerate <=> 2-Phospho-D-glycerate. 2-Phospho-D-glycerate <=> 3-Phospho-D-glycerate (R01518, EC 5.4.2.11). Catalysed by 2,3-bisphosphoglycerate-dependent phosphoglycerate mutase: PGAM1 (123783966), PGAM2 (123789454).
Step 9: 2-Phospho-D-glycerate <=> Phosphoenolpyruvate. 2-Phospho-D-glycerate <=> Phosphoenolpyruvate + H2O (R00658, EC 4.2.1.11). Catalysed by enolase 1/2/3: ENO2 (123781657), ENO1 (123796179), ENO3 (123797153); enolase 4: ENO4 (123795989).
Step 10: Phosphoenolpyruvate => Pyruvate. ATP + Pyruvate <=> ADP + Phosphoenolpyruvate (R00200, EC 2.7.1.40). Catalysed by pyruvate kinase: PKM (123790712); pyruvate kinase isozymes R/L: PKLR (123783411).

[Reaction sequence 3]
Step 1: Oxaloacetate + Acetyl-CoA <=> Citrate. Citrate + CoA <=> Acetyl-CoA + H2O + Oxaloacetate (R00351, EC 2.3.3.1). Catalysed by citrate synthase: CS (123787250).
Step 2: Citrate => Isocitrate. Citrate <=> cis-Aconitate + H2O (R01325, EC 4.2.1.3). Catalysed by aconitate hydratase: ACO2 (123780757), ACO1 (123781036). Then: Isocitrate <=> cis-Aconitate + H2O (R01900, EC 4.2.1.3). Catalysed by aconitate hydratase: ACO2, ACO1. Alternatively: Citrate <=> Isocitrate (R01324, EC 4.2.1.3). Catalysed by aconitate hydratase: ACO2, ACO1.
Step 3: Isocitrate => 2-Oxoglutarate. Isocitrate + NADP+ <=> Oxalosuccinate + NADPH + H+ (R01899, EC 1.1.1.42). Catalysed by isocitrate dehydrogenase: IDH1 (123798256), IDH2 (123802442). Then: Oxalosuccinate <=> 2-Oxoglutarate + CO2 (R00268, EC 1.1.1.42). Catalysed by isocitrate dehydrogenase: IDH1, IDH2. Alternatively: Isocitrate + NADP+ <=> 2-Oxoglutarate + CO2 + NADPH + H+ (R00267, EC 1.1.1.42). Catalysed by isocitrate dehydrogenase: IDH1, IDH2. Alternatively: Isocitrate + NAD+ <=> 2-Oxoglutarate + CO2 + NADH + H+ (R00709, EC 1.1.1.41). Catalysed by isocitrate dehydrogenase (NAD+): IDH3G (123795584), IDH3A (123796875), IDH3B (123799020), 123799508.

[Reaction sequence 4]
Step 1: Glycine + Lipoylprotein <=> [Protein]-S8-aminomethyldihydrolipoyllysine + CO2 (R03425, EC 1.4.4.2). Catalysed by glycine cleavage system P protein (glycine dehydrogenase): GLDC (123781287).
Step 2: [Protein]-S8-aminomethyldihydrolipoyllysine + Tetrahydrofolate <=> Dihydrolipoylprotein + 5,10-Methylenetetrahydrofolate + Ammonia (R04125, EC 2.1.2.10). Catalysed by glycine cleavage system T protein (aminomethyltransferase): AMT (123780071).
Step 3: Dihydrolipoylprotein => Lipoylprotein. Dihydrolipoylprotein + NAD+ <=> Lipoylprotein + NADH + H+ (R03815, EC 1.8.1.4). Catalysed by dihydrolipoyl dehydrogenase: DLD (123789410).
Step 4: From the substrate of step 2: Glycine + Tetrahydrofolate => Ammonia + 5,10-Methylenetetrahydrofolate. Glycine + Tetrahydrofolate + NAD+ <=> 5,10-Methylenetetrahydrofolate + Ammonia + CO2 + NADH + H+ (R01221, EC 1.4.1.27). Catalysed by glycine cleavage system P protein (glycine dehydrogenase): GLDC; dihydrolipoyl dehydrogenase: DLD; glycine cleavage system T protein (aminomethyltransferase): AMT; glycine cleavage system H protein: 123789576, GCSH (123791340).

[Reaction sequence 5]
Step 1: 3-Phospho-D-glycerate => 3-Phosphonooxypyruvate. 3-Phospho-D-glycerate + NAD+ <=> 3-Phosphonooxypyruvate + NADH + H+ (R01513, EC 1.1.1.95). Catalysed by D-3-phosphoglycerate dehydrogenase / 2-oxoglutarate reductase: PHGDH (123795006).
Step 2: 3-Phosphonooxypyruvate => O-Phospho-L-serine. O-Phospho-L-serine + 2-Oxoglutarate <=> 3-Phosphonooxypyruvate + L-Glutamate (R04173, EC 2.6.1.52). Catalysed by phosphoserine aminotransferase: PSAT1 (123781491).
Step 3: O-Phospho-L-serine => L-Serine. O-Phospho-L-serine + H2O <=> L-Serine + Orthophosphate (R00582, EC 3.1.3.3). Catalysed by phosphoserine phosphatase: PSPH (123784695).

[Reaction sequence 6]
Step 1: Propanoyl-CoA => (S)-Methylmalonyl-CoA. ATP + Propanoyl-CoA + HCO3- <=> ADP + Orthophosphate + (S)-Methylmalonyl-CoA (R01859, EC 6.4.1.3). Catalysed by propionyl-CoA carboxylase alpha subunit: PCCA (123801139); propionyl-CoA carboxylase beta subunit: PCCB (123788406).
Step 2: (S)-Methylmalonyl-CoA => (R)-Methylmalonyl-CoA. (R)-Methylmalonyl-CoA <=> (S)-Methylmalonyl-CoA (R02765, EC 5.1.99.1). Catalysed by methylmalonyl-CoA/ethylmalonyl-CoA epimerase: MCEE (123790768).
Step 3: (R)-Methylmalonyl-CoA <=> Succinyl-CoA (R00833, EC 5.4.99.2). Catalysed by methylmalonyl-CoA mutase: MMUT (123795300).

[Reaction sequence 7 (genes listed for only part of it)]
Step 1: CO2 + D-Ribulose 1,5-bisphosphate => 3-Phospho-D-glycerate. Reaction R00024. No gene is listed for this step.
Step 2: 3-Phospho-D-glycerate <=> 3-Phospho-D-glyceroyl phosphate. Reaction R01512 (PGK1, PGK2), as in step 7 of reaction sequence 2.
Step 3: 3-Phospho-D-glyceroyl phosphate <=> D-Glyceraldehyde 3-phosphate. Reaction R01061 (123776741, GAPDH, 123786860, 123787763, 123793154), as in step 6 of reaction sequence 2.
Step 4: D-Glyceraldehyde 3-phosphate <=> Glycerone phosphate. Reaction R01015 (TPI1), as in step 5 of reaction sequence 2.
Step 5: D-Glyceraldehyde 3-phosphate + Glycerone phosphate <=> D-Fructose 1,6-bisphosphate. Reaction R01068 (ALDOC, ALDOB, ALDOA), as in step 4 of reaction sequence 2.
Step 6: D-Fructose 1,6-bisphosphate => D-Fructose 6-phosphate. D-Fructose 1,6-bisphosphate + H2O <=> D-Fructose 6-phosphate + Orthophosphate (R00762, EC 3.1.3.11). Catalysed by fructose-1,6-bisphosphatase I: FBP1 (123781407), FBP2 (123781429).
Step 7: D-Fructose 6-phosphate + D-Glyceraldehyde 3-phosphate <=> D-Erythrose 4-phosphate + D-Xylulose 5-phosphate. Reaction R01067 (TKTL1, TKTL2, TKT), as in step 8 of reaction sequence 1.
Step 8: D-Erythrose 4-phosphate + Glycerone phosphate => Sedoheptulose 1,7-bisphosphate. Sedoheptulose 1,7-bisphosphate <=> Glycerone phosphate + D-Erythrose 4-phosphate (R01829, EC 4.1.2.13). Catalysed by fructose-bisphosphate aldolase, class I: ALDOC, ALDOB, ALDOA.
Step 9: From the product of step 7: D-Erythrose 4-phosphate + D-Fructose 6-phosphate <=> Sedoheptulose 7-phosphate + D-Glyceraldehyde 3-phosphate. Reaction R08575 (TALDO1), as in step 7 of reaction sequence 1.
Step 10: From the product of step 8: Sedoheptulose 1,7-bisphosphate => Sedoheptulose 7-phosphate. Reaction R01845. No gene is listed for this step.
Step 11: Sedoheptulose 7-phosphate + D-Glyceraldehyde 3-phosphate <=> D-Ribose 5-phosphate + D-Xylulose 5-phosphate. Reaction R01641 (TKTL1, TKTL2, TKT), as in step 6 of reaction sequence 1.
Step 12: D-Ribose 5-phosphate <=> D-Ribulose 5-phosphate. Reaction R01056 (RPIA), as in step 5 of reaction sequence 1.
Step 13: From the product of step 11: D-Xylulose 5-phosphate <=> D-Ribulose 5-phosphate. Reaction R01529 (RPE), as in step 4 of reaction sequence 1.
Step 14: D-Ribulose 5-phosphate => D-Ribulose 1,5-bisphosphate. Reaction R01523. No gene is listed for this step.

[Reaction sequence 8]
Step 1: Acetyl-CoA + Oxaloacetate <=> Citrate. Reaction R00351 (CS), as in step 1 of reaction sequence 3.
Step 2: Citrate => Isocitrate. Reaction R01325 (ACO2, ACO1), as in step 2 of reaction sequence 3. Then: Reaction R01900 (ACO2, ACO1), as in step 2 of reaction sequence 3. Alternatively: Reaction R01324 (ACO2, ACO1), as in step 2 of reaction sequence 3.
Step 3: Isocitrate => 2-Oxoglutarate. Reaction R01899 (IDH1, IDH2), as in step 3 of reaction sequence 3. Then: Reaction R00268 (IDH1, IDH2), as in step 3 of reaction sequence 3. Alternatively: Reaction R00267 (IDH1, IDH2), as in step 3 of reaction sequence 3. Alternatively: Reaction R00709 (IDH3G, IDH3A, IDH3B, 123799508), as in step 3 of reaction sequence 3.
Step 4: 2-Oxoglutarate + Enzyme N6-(lipoyl)lysine => [Dihydrolipoyllysine-residue succinyltransferase] S-succinyldihydrolipoyllysine. 2-Oxoglutarate + Thiamin diphosphate <=> 3-Carboxy-1-hydroxypropyl-ThPP + CO2 (R00621, EC 1.2.4.2). Catalysed by 2-oxoglutarate dehydrogenase E1 component: OGDH (123789468), OGDHL (123800316). Then: 3-Carboxy-1-hydroxypropyl-ThPP + Enzyme N6-(lipoyl)lysine <=> [Dihydrolipoyllysine-residue succinyltransferase] S-succinyldihydrolipoyllysine + Thiamin diphosphate (R03316, EC 1.2.4.2). Catalysed by 2-oxoglutarate dehydrogenase E1 component: OGDH, OGDHL. Alternatively: 2-Oxoglutarate + Enzyme N6-(lipoyl)lysine <=> [Dihydrolipoyllysine-residue succinyltransferase] S-succinyldihydrolipoyllysine + CO2 (R01700, EC 1.2.4.2). Catalysed by 2-oxoglutarate dehydrogenase E1 component: OGDH, OGDHL.
Step 5: [Dihydrolipoyllysine-residue succinyltransferase] S-succinyldihydrolipoyllysine => Succinyl-CoA + Enzyme N6-(dihydrolipoyl)lysine. Succinyl-CoA + Enzyme N6-(dihydrolipoyl)lysine <=> CoA + [Dihydrolipoyllysine-residue succinyltransferase] S-succinyldihydrolipoyllysine (R02570, EC 2.3.1.61). Catalysed by 2-oxoglutarate dehydrogenase E2 component (dihydrolipoamide succinyltransferase): DLST (123798979).
Step 6: Enzyme N6-(dihydrolipoyl)lysine => Enzyme N6-(lipoyl)lysine. Enzyme N6-(dihydrolipoyl)lysine + NAD+ <=> Enzyme N6-(lipoyl)lysine + NADH + H+ (R07618, EC 1.8.1.4). Catalysed by dihydrolipoyl dehydrogenase: DLD.
Step 7: Succinyl-CoA <=> Succinate. GTP + Succinate + CoA <=> GDP + Orthophosphate + Succinyl-CoA (R00432, EC 6.2.1.4). Catalysed by succinyl-CoA synthetase alpha subunit: SUCLG1 (123799636); succinyl-CoA synthetase beta subunit: SUCLG2 (123777772), SUCLA2 (123791840). Alternatively: ITP + Succinate + CoA <=> IDP + Orthophosphate + Succinyl-CoA (R00727, EC 6.2.1.4). Catalysed by succinyl-CoA synthetase alpha subunit: SUCLG1; succinyl-CoA synthetase beta subunit: SUCLG2, SUCLA2.
Step 8: Succinate <=> Fumarate. Quinone + Succinate <=> Hydroquinone + Fumarate (R02164, EC 1.3.5.1). Catalysed by succinate dehydrogenase (ubiquinone) flavoprotein subunit: SDHA (123799114); succinate dehydrogenase (ubiquinone) iron-sulfur subunit: SDHB (123796770); succinate dehydrogenase (ubiquinone) cytochrome b560 subunit: SDHC (123783229).
Step 9: Fumarate <=> (S)-Malate. (S)-Malate <=> Fumarate + H2O (R01082, EC 4.2.1.2). Catalysed by fumarate hydratase, class II: FH (123791220).
Step 10: (S)-Malate <=> Oxaloacetate. (S)-Malate + NAD+ <=> Oxaloacetate + NADH + H+ (R00342, EC 1.1.1.37). Catalysed by malate dehydrogenase: MDH1 (123785978); malate dehydrogenase: MDH2 (123784758).

[Reaction sequence 9 (genes listed for only part of it)]
Step 1: D-Ribulose 1,5-bisphosphate => 2-Phosphoglycolate + 3-Phospho-D-glycerate. Reaction R03140. No gene is listed for this step.
Step 2: 2-Phosphoglycolate => Glycolate. 2-Phosphoglycolate + H2O <=> Glycolate + Orthophosphate (R01334, EC 3.1.3.18). Catalysed by phosphoglycolate phosphatase: PGP (123783762).
Step 3: Glycolate + Oxygen <=> Glyoxylate + Hydrogen peroxide (R00475, EC 1.1.3.15). Catalysed by (S)-2-hydroxy-acid oxidase: HAO2 (123795009), HAO1 (123800575).
Step 4: Hydrogen peroxide => Oxygen. 2 Hydrogen peroxide <=> Oxygen + 2 H2O (R00009, EC 1.11.1.6). Catalysed by catalase: CAT (123799428).
Step 5: From the product of step 3: Glyoxylate + L-Glutamate => 2-Oxoglutarate + Glycine. Glycine + 2-Oxoglutarate <=> Glyoxylate + L-Glutamate (R00372, EC 2.6.1.44). Catalysed by alanine-glyoxylate transaminase / (R)-3-amino-2-methylpropionate-pyruvate transaminase: AGXT2 (123785468); alanine-glyoxylate transaminase / serine-glyoxylate transaminase / serine-pyruvate transaminase: AGXT (123791242).
Alternative to step 5: Glyoxylate => Glycine. L-Alanine + Glyoxylate <=> Pyruvate + Glycine (R00369, EC 2.6.1.44). Catalysed by alanine-glyoxylate transaminase / (R)-3-amino-2-methylpropionate-pyruvate transaminase: AGXT2; alanine-glyoxylate transaminase / serine-glyoxylate transaminase / serine-pyruvate transaminase: AGXT.
Step 6: Glycine => L-Serine. 5,10-Methylenetetrahydrofolate + Glycine + H2O <=> Tetrahydrofolate + L-Serine (R00945, EC 2.1.2.1). Catalysed by glycine hydroxymethyltransferase: SHMT1 (123779772), SHMT2 (123787224).
Step 7: L-Serine + Glyoxylate <=> Hydroxypyruvate + Glycine (R00588, EC 2.6.1.45). Catalysed by alanine-glyoxylate transaminase / serine-glyoxylate transaminase / serine-pyruvate transaminase: AGXT.
Step 8: Hydroxypyruvate => D-Glycerate. Reaction R01388 or R01392. No gene is listed for this step.
Step 9: D-Glycerate => 3-Phospho-D-glycerate. Reaction R01514. No gene is listed for this step.
Step 10: From the product of step 7: Glycine => Ammonia. Reaction R01221 (GLDC, DLD, AMT, 123789576, GCSH), as in step 4 of reaction sequence 4.

[Reaction sequence 10 (genes listed for only part of it)]
Step 1: Propanoyl-CoA => Propenoyl-CoA. Electron-transferring flavoprotein + Propanoyl-CoA <=> Reduced electron-transferring flavoprotein + Propenoyl-CoA (R04432, EC 1.3.8.1). Catalysed by butyryl-CoA dehydrogenase: ACADS (123788271). Alternatively: Propanoyl-CoA + Oxygen <=> Propenoyl-CoA + Hydrogen peroxide (R12356, EC 1.3.3.6). Catalysed by acyl-CoA oxidase: ACOX3 (123779190), ACOX1 (123802961).
Step 2: Propenoyl-CoA => 3-Hydroxypropionyl-CoA. 3-Hydroxypropionyl-CoA <=> Propenoyl-CoA + H2O (R03045, EC 4.2.1.17). Catalysed by enoyl-CoA hydratase: ECHS1 (123800011).
Step 3: 3-Hydroxypropionyl-CoA => 3-Hydroxypropanoate. 3-Hydroxypropanoate + CoA <=> 3-Hydroxypropionyl-CoA + H2O (R03158, EC 3.1.2.4). Catalysed by 3-hydroxyisobutyryl-CoA hydrolase: HIBCH (123798139).
Step 4: 3-Hydroxypropanoate => 3-Oxopropanoate. Reaction R01608. No gene is listed for this step.
Step 5: 3-Oxopropanoate => Acetyl-CoA. 3-Oxopropanoate + CoA + NAD+ <=> Acetyl-CoA + CO2 + NADH + H+ (R00705, EC 1.2.1.18, 1.2.1.27). Catalysed by malonate-semialdehyde dehydrogenase (acetylating) / methylmalonate-semialdehyde dehydrogenase: ALDH6A1 (123798993). Alternatively: 3-Oxopropanoate + CoA + NADP+ <=> Acetyl-CoA + CO2 + NADPH + H+ (R00706, EC 1.2.1.18). Catalysed by malonate-semialdehyde dehydrogenase (acetylating) / methylmalonate-semialdehyde dehydrogenase: ALDH6A1.

[Reaction sequence 11 (genes listed for only part of it)]
Step 1: Phosphoenolpyruvate => Oxaloacetate. Reaction R00345. No gene is listed for this step.
Step 2: Oxaloacetate <=> L-Aspartate. L-Aspartate + 2-Oxoglutarate <=> Oxaloacetate + L-Glutamate (R00355, EC 2.6.1.1). Catalysed by aspartate aminotransferase, cytoplasmic: GOT1L1 (123780351), GOT1 (123783619); aspartate aminotransferase, mitochondrial: GOT2 (123798468).
Step 3: L-Aspartate <=> Oxaloacetate. Reaction R00355 (GOT1L1, GOT1, GOT2), as in step 2 of reaction sequence 11.
Step 4: Oxaloacetate <=> (S)-Malate. Reaction R00342 (MDH1, MDH2), as in step 10 of reaction sequence 8.
Step 5: (S)-Malate <=> Pyruvate. (S)-Malate + NAD+ <=> Pyruvate + CO2 + NADH + H+ (R00214, EC 1.1.1.38). Catalysed by malate dehydrogenase (oxaloacetate-decarboxylating): ME2 (123787393).
Step 6: Pyruvate <=> L-Alanine. L-Alanine + 2-Oxoglutarate <=> Pyruvate + L-Glutamate (R00258, EC 2.6.1.2). Catalysed by alanine transaminase: GPT2 (123776583), GPT (123779336).
Step 7: L-Alanine <=> Pyruvate. Reaction R00258 (GPT2, GPT), as in step 6 of reaction sequence 11.
Step 8: Pyruvate => Phosphoenolpyruvate. Reaction R00206. No gene is listed for this step.

[Further reactions]
Crotonoyl-CoA <=> (S)-3-Hydroxybutanoyl-CoA. (S)-3-Hydroxybutanoyl-CoA <=> Crotonoyl-CoA + H2O (R03026, EC 4.2.1.17). Catalysed by enoyl-CoA hydratase: ECHS1.
Acetoacetyl-CoA <=> Acetyl-CoA. 2 Acetyl-CoA <=> CoA + Acetoacetyl-CoA (R00238, EC 2.3.1.9). Catalysed by acetyl-CoA C-acetyltransferase: ACAT1 (123792531), ACAT2 (123797503).
(2S)-Ethylmalonyl-CoA <=> (2R)-Ethylmalonyl-CoA (R09979, EC 5.1.99.1). Catalysed by methylmalonyl-CoA/ethylmalonyl-CoA epimerase: MCEE.
Pyruvate => Oxaloacetate. ATP + Pyruvate + HCO3- <=> ADP + Orthophosphate + Oxaloacetate (R00344, EC 6.4.1.1). Catalysed by pyruvate carboxylase: PC (123778429).
D-Glycerate => 2-Phospho-D-glycerate. D-Glycerate + ATP <=> 2-Phospho-D-glycerate + ADP (R08572, EC 2.7.1.165). Catalysed by glycerate 2-kinase: GLYCTK (123798729).
Acetate => Acetyl-CoA. ATP + Acetate + CoA <=> AMP + Diphosphate + Acetyl-CoA (R00235, EC 6.2.1.1). Catalysed by acetyl-CoA synthetase: ACSS1 (123775599), ACSS2 (123798088).
Glycerone => Glycerone phosphate. ATP + Glycerone <=> ADP + Glycerone phosphate (R01011, EC 2.7.1.29). Catalysed by triose/dihydroxyacetone kinase / FAD-AMP lyase (cyclizing): TKFC (123785113).
(S)-Malate <=> Pyruvate + CO2. (S)-Malate + NADP+ <=> Pyruvate + CO2 + NADPH + H+ (R00216, EC 1.1.1.40). Catalysed by malate dehydrogenase (oxaloacetate-decarboxylating)(NADP+): ME1 (123796879), ME3 (123803865).
D-Ribose 5-phosphate <=> 5-Phospho-alpha-D-ribose 1-diphosphate. ATP + D-Ribose 5-phosphate <=> AMP + 5-Phospho-alpha-D-ribose 1-diphosphate (R01049, EC 2.7.6.1). Catalysed by ribose-phosphate pyrophosphokinase: PRPS2 (123786492), PRPS1L1 (123789590), PRPS1 (123794536).
2-Oxoglutarate <=> L-Glutamate. L-Glutamate + NADP+ + H2O <=> 2-Oxoglutarate + Ammonia + NADPH + H+ (R00248, EC 1.4.1.3). Catalysed by glutamate dehydrogenase (NAD(P)+): GLUD1 (123783072).
Pyruvate => Acetyl-CoA. Pyruvate + CoA + NAD+ <=> Acetyl-CoA + CO2 + NADH + H+ (R00209, EC 1.2.1.104). Catalysed by pyruvate dehydrogenase E1 component subunit alpha: PDHA2 (123789299), PDHA1 (123796553); pyruvate dehydrogenase E1 component subunit beta: PDHB (123798799); dihydrolipoyl dehydrogenase: DLD; pyruvate dehydrogenase E2 component (dihydrolipoyllysine-residue acetyltransferase): DLAT (123792566).
Butanoyl-CoA => Crotonoyl-CoA. Butanoyl-CoA + FAD <=> FADH2 + Crotonoyl-CoA (R01175, EC 1.3.3.6, 1.3.8.1). Catalysed by acyl-CoA oxidase: ACOX3, ACOX1; butyryl-CoA dehydrogenase: ACADS.
2-Oxoglutarate => Succinyl-CoA. 2-Oxoglutarate + CoA + NAD+ <=> Succinyl-CoA + CO2 + NADH + H+ (R08549, EC 1.2.1.105). Catalysed by 2-oxoglutarate dehydrogenase E1 component: OGDH, OGDHL; dihydrolipoyl dehydrogenase: DLD; 2-oxoglutarate dehydrogenase E2 component (dihydrolipoamide succinyltransferase): DLST.
alpha-D-Glucose 6-phosphate <=> beta-D-Fructose 6-phosphate (R02740, EC 5.3.1.9). Catalysed by glucose-6-phosphate isomerase: GPI.
L-Serine => Ammonia + Pyruvate. L-Serine <=> Pyruvate + Ammonia (R00220, EC 4.3.1.17, 4.3.1.19). Catalysed by L-serine/L-threonine ammonia-lyase: SDSL (123778667), SDS (123778688).
Ammonia => Carbamoyl phosphate. 2 ATP + Ammonia + CO2 + H2O <=> 2 ADP + Orthophosphate + Carbamoyl phosphate (R00149, EC 6.3.4.16). Catalysed by carbamoyl-phosphate synthase (ammonia): CPS1 (123798268).
D-Gluconic acid => 6-Phospho-D-gluconate. ATP + D-Gluconic acid <=> ADP + 6-Phospho-D-gluconate (R01737, EC 2.7.1.12). Catalysed by gluconokinase: IDNK (123781466).
Formaldehyde => Formate. S-Formylglutathione + H2O <=> Formate + Glutathione (R00527, EC 3.1.2.12). Catalysed by S-formylglutathione hydrolase: ESD (123791835).
Formaldehyde => Formate. S-(Hydroxymethyl)glutathione + NAD+ <=> S-Formylglutathione + NADH + H+ (R06983, EC 1.1.1.284). Catalysed by S-(hydroxymethyl)glutathione dehydrogenase / alcohol dehydrogenase: ADH5 (123788765).
D-Glucono-1,5-lactone => D-Gluconic acid. D-Glucono-1,5-lactone + H2O <=> D-Gluconic acid (R01519, EC 3.1.1.17). Catalysed by gluconolactonase: RGN (123787628).

Name of this pathway: Carbon metabolism - Ursus americanus (American black bear)
KEGG pathway uar01200
Class: Pathway map

Carbon metabolism is the most basic aspect of life. This map presents an overall view of central carbon metabolism, where the number of carbons is shown for each compound denoted by a circle, excluding a cofactor (CoA, CoM, THF, or THMPT) that is replaced by an asterisk. The map contains carbon utilization pathways of glycolysis (map00010), pentose phosphate pathway (map00030), and citrate cycle (map00020), and six known carbon fixation pathways (map00710 and map00720) as well as some pathways of methane metabolism (map00680). The six carbon fixation pathways are: (1) reductive pentose phosphate cycle (Calvin cycle) in plants and cyanobacteria that perform oxygenic photosynthesis, (2) reductive citrate cycle in photosynthetic green sulfur bacteria and some chemolithoautotrophs, (3) 3-hydroxypropionate bi-cycle in photosynthetic green nonsulfur bacteria, two variants of 4-hydroxybutyrate pathways in Crenarchaeota called (4) hydroxypropionate-hydroxybutyrate cycle and (5) dicarboxylate-hydroxybutyrate cycle, and (6) reductive acetyl-CoA pathway in methanogenic bacteria.

[Modules complete in this genome]
Serine biosynthesis, glycerate-3P => serine (M00020)
Citrate cycle, first carbon oxidation, oxaloacetate => 2-oxoglutarate (M00010)
Glycolysis, core module involving three-carbon compounds (M00002)
Pentose phosphate pathway (Pentose phosphate cycle) (M00004)
PRPP biosynthesis, ribose-5P => PRPP (M00005)
Pentose phosphate pathway, oxidative phase, glucose-6P => ribulose-5P (M00006)
Glycolysis (Embden-Meyerhof pathway), glucose => pyruvate (M00001)
Pentose phosphate pathway, non-oxidative phase, fructose-6P => ribose-5P (M00007)
Propanoyl-CoA metabolism, propanoyl-CoA => succinyl-CoA (M00741)
Glycine cleavage system (M00621)
Pyruvate oxidation, pyruvate => acetyl-CoA (M00307)
